One subsystem of Path2Models BMID000000142376, a genome-scale metabolic model of Staphylococcus aureus (strain ECT-R 2): 24 reactions and 12 genes.
The model assigns no subsystems; reactions are grouped by the KEGG pathway of their KEGG reaction, so a group may be only a fragment of its pathway. Arrows are two-way because the pipeline did not curate directions.

1. R03898, EC 4.2.1.35
   H2O + citraconate(2-) ⇌ D-erythro-3-methylmalate(2-)  (intracellular)
   Genes: ECTR2_1910 or ECTR2_1911

2. (2R,3S)-3-methylmalate:NAD+ oxidoreductase, EC 1.1.1.85, 1.1.1.n5
   NADH(2-) + CO(2) + 2-oxobutanoate ⇌ D-erythro-3-methylmalate(2-) + NAD(+)  (intracellular)
   Genes: ECTR2_1909

3. 3-Isopropylmalate:NAD+ oxidoreductase, EC 1.1.1.85
   H(+) + NADH(2-) + (2S)-2-isopropyl-3-oxosuccinate(2-) ⇌ NAD(+) + (2R,3S)-3-isopropylmalate(2-)  (intracellular)
   Genes: ECTR2_1909

4. 3-Isopropylmalate hydro-lyase, EC 4.2.1.33
   (2R,3S)-3-isopropylmalate(2-) ⇌ 2-isopropylmaleate(2-) + H2O  (intracellular)
   Genes: ECTR2_1910 or ECTR2_1911

5. 2-Isopropylmalate hydro-lyase, EC 4.2.1.33
   (2S)-2-isopropylmalate(2-) ⇌ 2-isopropylmaleate(2-) + H2O  (intracellular)
   Genes: ECTR2_1910 or ECTR2_1911

6. L-leucine:NAD+ oxidoreductase (deaminating), EC 1.4.1.9
   H(+) + NADH(2-) + NH4(+) + 4-methyl-2-oxopentanoate ⇌ L-leucine zwitterion + H2O + NAD(+)  (intracellular)
   Genes: ECTR2_508

7. L-Leucine:2-oxoglutarate aminotransferase, EC 2.6.1.42, 2.6.1.6, 2.6.1.67
   4-methyl-2-oxopentanoate + L-glutamate ⇌ L-leucine zwitterion + 2-oxoglutarate  (intracellular)
   Genes: ECTR2_508

8. L-Valine:2-oxoglutarate aminotransferase, EC 2.6.1.42, 2.6.1.6
   3-methyl-2-oxobutanoate + L-glutamate ⇌ L-valine zwitterion + 2-oxoglutarate  (intracellular)
   Genes: ECTR2_508

9. L-Isoleucine:2-oxoglutarate aminotransferase, EC 2.6.1.42, 2.6.1.67
   2-oxoglutarate + L-isoleucine zwitterion ⇌ (S)-3-methyl-2-oxovalerate + L-glutamate  (intracellular)
   Genes: ECTR2_508

10. (R)-2,3-Dihydroxy-3-methylpentanoate hydro-lyase, EC 4.2.1.9
   H2O + (S)-3-methyl-2-oxovalerate ⇌ (2R,3R)-2,3-dihydroxy-3-methylpentanoate  (intracellular)
   Genes: ECTR2_1904

11. (R)-2,3-Dihydroxy-3-methylpentanoate:NADP+ oxidoreductase (isomerizing), EC 1.1.1.86
   H(+) + (R)-3-hydroxy-3-methyl-2-oxopentanoate + NADPH ⇌ (2R,3R)-2,3-dihydroxy-3-methylpentanoate + NADP(+)  (intracellular)
   Genes: ECTR2_1907

12. (R)-2,3-Dihydroxy-3-methylbutanoate:NADP+ oxidoreductase (isomerizing), EC 1.1.1.86
   H(+) + 3-hydroxy-3-methyl-2-oxobutanoate + NADPH ⇌ NADP(+) + 2,3-dihydroxy-3-methylbutanoate  (intracellular)
   Genes: ECTR2_1907

13. 2,3-Dihydroxy-3-methylbutanoate hydro-lyase, EC 4.2.1.9
   2,3-dihydroxy-3-methylbutanoate ⇌ H2O + 3-methyl-2-oxobutanoate  (intracellular)
   Genes: ECTR2_1904

14. acetyl-CoA:3-methyl-2-oxobutanoate C-acetyltransferase (thioester-hydrolysing, carboxymethyl-forming), EC 2.3.3.13, 4.1.3.12
   H2O + acetyl-CoA(4-) + 3-methyl-2-oxobutanoate ⇌ H(+) + CoA + (2S)-2-isopropylmalate(2-)  (intracellular)
   Genes: ECTR2_1908

15. L-Valine:pyruvate aminotransferase, EC 2.6.1.66
   3-methyl-2-oxobutanoate + L-alanine zwitterion ⇌ L-valine zwitterion + pyruvate  (intracellular)
   Genes: ECTR2_508

16. pyruvate:2-oxobutanoate acetaldehydetransferase (decarboxylating), EC 2.2.1.6, 4.1.3.18
   H(+) + 2-oxobutanoate + pyruvate ⇌ (S)-2-hydroxy-2-ethyl-3-oxobutanoate + CO(2)  (intracellular)
   Genes: ECTR2_1905 or ECTR2_1906 or ECTR2_2068

17. (S)-2-Aceto-2-hydroxybutanoate:NADP+ oxidoreductase (isomerizing), EC 1.1.1.86, 5.4.99.3
   (S)-2-hydroxy-2-ethyl-3-oxobutanoate ⇌ (R)-3-hydroxy-3-methyl-2-oxopentanoate  (intracellular)
   Genes: ECTR2_1907

18. pyruvate:pyruvate acetaldehydetransferase (decarboxylating), EC 2.2.1.6, 4.1.3.18
   H(+) + 2 pyruvate ⇌ CO(2) + 2-acetyllactate  (intracellular)
   Genes: ECTR2_1905 or ECTR2_1906 or ECTR2_2068

19. 2-Acetolactate methylmutase, EC 1.1.1.86, 5.4.99.3
   3-hydroxy-3-methyl-2-oxobutanoate ⇌ 2-acetyllactate  (intracellular)
   Genes: ECTR2_1907

20. R01652, EC 1.1.1.85
   H(+) + (2S)-2-isopropyl-3-oxosuccinate(2-) ⇌ CO(2) + 4-methyl-2-oxopentanoate  (intracellular)
   Genes: ECTR2_1909

21. L-Valine:NAD+ oxidoreductase(deaminating), EC 1.4.1.23, 1.4.1.9
   H(+) + NADH(2-) + NH4(+) + 3-methyl-2-oxobutanoate ⇌ L-valine zwitterion + H2O + NAD(+)  (intracellular)
   Genes: ECTR2_508

22. L-Isoleucine:NAD+ oxidoreductase(deaminating), EC 1.4.1.9
   H2O + L-isoleucine zwitterion + NAD(+) ⇌ H(+) + NADH(2-) + NH4(+) + (S)-3-methyl-2-oxovalerate  (intracellular)
   Genes: ECTR2_508

23. L-threonine ammonia-lyase (2-oxobutanoate-forming), EC 4.3.1.19
   NH4(+) + 2-oxobutanoate ⇌ L-threonine zwitterion  (intracellular)
   Genes: ECTR2_1292 or ECTR2_1912

24. (R)-2-Methylmalate hydro-lyase, EC 4.2.1.35
   H2O + citraconate(2-) ⇌ D-citramalate(2-)  (intracellular)
   Genes: ECTR2_1910 or ECTR2_1911

Genes: ECTR2_1292, ECTR2_1912, ECTR2_508, ECTR2_1910, ECTR2_1911, ECTR2_1909, ECTR2_1907, ECTR2_1908, ECTR2_1904, ECTR2_1905, ECTR2_1906, ECTR2_2068

Subsystem: Valine, leucine and isoleucine biosynthesis